A KEGG organism pathway
Organism: Myxine glutinosa (Atlantic hagfish)
The steps and any description are KEGG's general ones. This genome's genes are matched to them by orthology.
Only part of this genome's gene assignments is listed here.

[Reactions]
* UDP-N-acetyl-alpha-D-glucosamine => N-Acetyl-D-mannosamine. UDP-N-acetyl-alpha-D-glucosamine + H2O <=> N-Acetyl-D-mannosamine + UDP (R00414, EC 3.2.1.183). Catalysed by bifunctional UDP-N-acetylglucosamine 2-epimerase / N-acetylmannosamine kinase: GNE (137420553).
* N-Acetyl-D-mannosamine => N-Acetyl-D-mannosamine 6-phosphate. ATP + N-Acetyl-D-mannosamine <=> ADP + N-Acetyl-D-mannosamine 6-phosphate (R02705, EC 2.7.1.60). Catalysed by bifunctional UDP-N-acetylglucosamine 2-epimerase / N-acetylmannosamine kinase: GNE.
* alpha-D-Glucose 6-phosphate => D-Glucose 1-phosphate. D-Glucose 1-phosphate <=> alpha-D-Glucose 6-phosphate (R00959, EC 5.4.2.2). Catalysed by phosphoglucomutase: PGM1 (137434980).
* UDP-glucose => UDP-glucuronate. UDP-glucose + H2O + 2 NAD+ <=> UDP-glucuronate + 2 NADH + 2 H+ (R00286, EC 1.1.1.22). Catalysed by UDPglucose 6-dehydrogenase: UGDH (137417549).
* UDP-glucose <=> UDP-alpha-D-galactose (R00291, EC 5.1.3.2). Catalysed by UDP-glucose 4-epimerase: GALE (137421883).

The pathway described above: Biosynthesis of nucleotide sugars - Myxine glutinosa (Atlantic hagfish)
KEGG pathway mglt01250
Class: Pathway map
